Pentose and glucuronate interconversions in an organism or community that the file does not name
Subsystem of bin22.mdl (vicru93/Community-scale-metabolic-modelling-in-AD), a genome-scale metabolic model of an organism or community that the file does not name. It holds 3 reactions and 6 genes.
The model file names no subsystems; reactions are grouped by the subsystem or pathway that their identifiers have in BiGG, VMH, KEGG or MetaCyc, so a group may be only a fragment of its pathway.

1. UTP:alpha-D-glucose-1-phosphate uridylyltransferase (rxn00213_c0), EC 2.7.7.9
   UTP + Glucose-1-phosphate => PPi + UDP-glucose  (cytosol)
   Genes: Bifidobacterium_thermacidophilum_Num2.CDS.230 and Bifidobacterium_thermacidophilum_Num2.CDS.230_mRNA

2. UDP-glucose:NAD+ 6-oxidoreductase (rxn00211_c0), EC 1.1.1.22
   H2O + 2 NAD + UDP-glucose <=> 2 NADH + 3 H+ + UDPglucuronate  (cytosol)
   Genes: Bifidobacterium_thermacidophilum_Num2.CDS.363_mRNA and Bifidobacterium_thermacidophilum_Num2.CDS.363

3. L-Arabitol:NADP+ 1-oxidoreductase (rxn01291_c0), EC 1.1.1.21
   NADP + L-Lyxitol <=> NADPH + H+ + L-Arabinose  (cytosol)
   Genes: Bifidobacterium_thermacidophilum_Num2.CDS.1032_mRNA and Bifidobacterium_thermacidophilum_Num2.CDS.1032